One subsystem of output (mishakula-group/BioEMMA_article), a genome-scale metabolic model of an organism or community that the file does not name: 8 reactions and 6 genes.

1. Cytidine aminohydrolase, EC 3.5.4.5
   H2O + H+ + Cytidine => NH3 + Uridine  (cytosol)
   Genes: BJKHBEAE_02617

2. Uridine:phosphate alpha-D-ribosyltransferase, EC 2.4.2.2, 2.4.2.4
   Phosphate + Uridine <=> Uracil + Ribose 1-phosphate  (cytosol)
   Genes: BJKHBEAE_02289 or BJKHBEAE_03106

3. deoxyuridine:orthophosphate 2-deoxy-D-ribosyltransferase, EC 2.4.2.2, 2.4.2.4
   Phosphate + Deoxyuridine <=> Uracil + deoxyribose-1-phosphate  (cytosol)
   Genes: BJKHBEAE_00655 or BJKHBEAE_01301 or BJKHBEAE_02289 or BJKHBEAE_02291

4. Cytidine:orthophosphate alpha-D-ribosyltransferase, EC 2.4.2.2, 2.4.2.4
   Phosphate + Cytidine <=> Cytosine + Ribose 1-phosphate  (cytosol)
   Genes: BJKHBEAE_02289 or BJKHBEAE_03106

5. 5-fluorouridine:phosphate alpha-D-ribosyltransferase, EC 2.4.2.3, 2.4.2.2
   Ribose 1-phosphate + 5-FU <=> Phosphate + 5-Fluorouridine  (cytosol)
   Genes: BJKHBEAE_02289 or BJKHBEAE_03106

6. Pyrimidine-nucleoside:orthophosphate alpha-D-ribosyltransferase, EC 2.4.2.2, 2.4.2.4
   Phosphate + N-D-Ribosylpyrimidine => H+ + Ribose 1-phosphate + Pyrimidine  (cytosol)
   Genes: BJKHBEAE_02289 or BJKHBEAE_03106

7. Deoxycytidine aminohydrolase, EC 3.5.4.5
   H2O + H+ + Deoxycytidine => NH3 + Deoxyuridine  (cytosol)
   Genes: BJKHBEAE_02617

8. 5'-deoxy-5-fluorocytidine aminohydrolase, EC 3.5.4.5
   H2O + H+ + 5'-Deoxy-5-fluorocytidine => NH3 + Doxifluridine  (cytosol)
   Genes: BJKHBEAE_02617

Genes: BJKHBEAE_02289, BJKHBEAE_03106, BJKHBEAE_02617, BJKHBEAE_00655, BJKHBEAE_01301, BJKHBEAE_02291

Subsystem: pyrimidine ribonucleosides degradation